BC01_08 (blhansen/GEM_method_review): Steroid Metabolism
Organism: an organism or community that the file does not name
3 reactions and 2 genes.
The model file names no subsystems; reactions are grouped by the subsystem or pathway that their identifiers have in BiGG, VMH, KEGG or MetaCyc, so a group may be only a fragment of its pathway.

- 5alpha-androstane-3,17-dione + H+ + NADH(2-) <-> androsterone + NAD(1-) in the endoplasmic reticulum. 3 alpha-hydroxysteroid dehydrogenase (type 3) (EC 1.1.1.50), encoded by HGNC:387.
- 5alpha-androstane-3,17-dione + H+ + NADPH(4-) <-> androsterone + NADP(3-) in the endoplasmic reticulum. 3 alpha-hydroxysteroid dehydrogenase (type 3) (EC 1.1.1.50), encoded by HGNC:387.
- bilirubin(2-) + 2 H+ + UDP-alpha-D-glucuronate(3-) <-> mono(glucosyluronic acid)bilirubin(2-) + UDP(3-) in the endoplasmic reticulum. UDP-glucuronosyltransferase 1-10 precursor, microsomal (EC 2.4.1.17), encoded by HGNC:12540.